KBase model GCF_000455605.1: Methane metabolism
Organism: Flavobacterium indicum GPTSA100-9 = DSM 17447
3 reactions and 3 genes.
The model file names no subsystems; reactions are grouped by the subsystem or pathway that their identifiers have in BiGG, VMH, KEGG or MetaCyc, so a group may be only a fragment of its pathway.

1. ATP:D-fructose-6-phosphate 1-phosphotransferase (rxn00545_c0), EC 2.7.1.11
   ATP + D-fructose-6-phosphate ⇌ ADP + H+ + D-fructose-1,6-bisphosphate  (cytosol)
   Genes: KQS_RS06610

2. D-Fructose-1,6-bisphosphate 1-phosphohydrolase (rxn00549_c0), EC 3.1.3.11
   H2O + D-fructose-1,6-bisphosphate → Phosphate + D-fructose-6-phosphate  (cytosol)
   Genes: KQS_RS12045

3. D-fructose-1,6-bisphosphate D-glyceraldehyde-3-phosphate-lyase (glycerone-phosphate-forming) (rxn00786_c0), EC 4.1.2.13
   D-fructose-1,6-bisphosphate ⇌ Glycerone-phosphate + Glyceraldehyde3-phosphate  (cytosol)
   Genes: KQS_RS02385

Genes: KQS_RS06610, KQS_RS12045, KQS_RS02385